iGC535_Benzene (abzuniga22/gem3): Glycerophospholipid Metabolism
Organism: Nitrosomonas europaea
82 reactions and 12 genes.

1. Glycerol-3-phosphate acyltransferase (C12:0), EC 2.3.1.15
   Dodecanoyl-ACP (n-C12:0ACP) + Glycerol 3-phosphate -> 1-dodecanoyl-sn-glycerol 3-phosphate + Acyl carrier protein  (cytosol)
   Genes: ALW85_RS08585

2. Glycerol-3-phosphate acyltransferase (C14:0), EC 2.3.1.15
   Glycerol 3-phosphate + Myristoyl-ACP (n-C14:0ACP) -> 1-tetradecanoyl-sn-glycerol 3-phosphate + Acyl carrier protein  (cytosol)
   Genes: ALW85_RS08585

3. 1-tetradecanoyl-sn-glycerol 3-phosphate O-acyltransferase (n-C14:0), EC 2.3.1.51
   1-tetradecanoyl-sn-glycerol 3-phosphate + Myristoyl-ACP (n-C14:0ACP) -> Acyl carrier protein + 1,2-ditetradecanoyl-sn-glycerol 3-phosphate  (cytosol)
   Genes: (ALW85_RS03215) or (ALW85_RS06145)

4. CDP-diacylglycerol synthetase (n-C14:0), EC 2.7.7.41
   CTP + H+ + 1,2-ditetradecanoyl-sn-glycerol 3-phosphate -> CDP-1,2-ditetradecanoylglycerol + Diphosphate  (cytosol)
   Genes: ALW85_RS08915

5. Phosphatidylglycerol synthase (n-C14:0)
   CDP-1,2-ditetradecanoylglycerol + Glycerol 3-phosphate -> CMP + H+ + Phosphatidylglycerophosphate (ditetradecanoyl, n-C14:0)  (cytosol)
   Genes: ALW85_RS11100

6. Phosphatidylglycerol phosphate phosphatase (n-C14:0)
   H2O + Phosphatidylglycerophosphate (ditetradecanoyl, n-C14:0) -> Phosphatidylglycerol (ditetradecanoyl, n-C14:0) + Phosphate  (cytosol)
   Genes: ALW85_RS13350

7. Cardiolipin synthase (n-C14:0)
   2 Phosphatidylglycerol (ditetradecanoyl, n-C14:0) <-> Cardiolipin (tetratetradecanoyl, n-C14:0) + Glycerol  (cytosol)
   Genes: ALW85_RS00390

8. Cardiolipin synthase (n-C12:0)
   2 Phosphatidylglycerol (didodecanoyl, n-C12:0) <-> Cardiolipin (tetradodecanoyl, n-C12:0) + Glycerol  (cytosol)
   Genes: ALW85_RS00390

9. Cardiolipin synthase (n-C16:0)
   2 Phosphatidylglycerol (dihexadecanoyl, n-C16:0) <-> Cardiolipin (tetrahexadecanoyl, n-C16:0) + Glycerol  (cytosol)
   Genes: ALW85_RS00390

10. Cardiolipin synthase (n-C16:1)
   2 Phosphatidylglycerol (dihexadec-9-enoyl, n-C16:1) <-> Cardiolipin (tetrahexadec-9-enoyl, n-C16:1) + Glycerol  (cytosol)
   Genes: ALW85_RS00390

11. Cardiolipin synthase (n-C18:0)
   2 Phosphatidylglycerol (dioctadecanoyl, n-C18:0) <-> Cardiolipin (tetraoctadecanoyl, n-C18:0) + Glycerol  (cytosol)
   Genes: ALW85_RS00390

12. Cardiolipin synthase (n-C18:1)
   2 Phosphatidylglycerol (dioctadec-11-enoyl, n-C18:1) <-> Cardiolipin (tetraoctadec-11-enoyl, n-C18:1) + Glycerol  (cytosol)
   Genes: ALW85_RS00390

13. Phosphatidylserine syntase (n-C14:0)
   CDP-1,2-ditetradecanoylglycerol + L-Serine -> CMP + H+ + Phosphatidylserine (ditetradecanoyl, n-C14:0)  (cytosol)
   Genes: ALW85_RS06880

14. Phosphatidylserine decarboxylase (n-C14:0)
   H+ + Phosphatidylserine (ditetradecanoyl, n-C14:0) -> CO2 + Phosphatidylethanolamine (ditetradecanoyl, n-C14:0)  (cytosol)
   Genes: ALW85_RS06885

15. Glycerol-3-phosphate acyltransferase (C16:0), EC 2.3.1.15
   Glycerol 3-phosphate + Palmitoyl-ACP (n-C16:0ACP) -> 1-hexadecanoyl-sn-glycerol 3-phosphate + Acyl carrier protein  (cytosol)
   Genes: ALW85_RS08585

16. 1-hexadecanoyl-sn-glycerol 3-phosphate O-acyltransferase (n-C16:0), EC 2.3.1.51
   1-hexadecanoyl-sn-glycerol 3-phosphate + Palmitoyl-ACP (n-C16:0ACP) -> Acyl carrier protein + 1,2-dihexadecanoyl-sn-glycerol 3-phosphate  (cytosol)
   Genes: (ALW85_RS03215) or (ALW85_RS06145)

17. CDP-diacylglycerol synthetase (n-C16:0), EC 2.7.7.41
   CTP + H+ + 1,2-dihexadecanoyl-sn-glycerol 3-phosphate -> CDP-1,2-dihexadecanoylglycerol + Diphosphate  (cytosol)
   Genes: ALW85_RS08915

18. Phosphatidylglycerol synthase (n-C16:0), EC 2.7.8.5
   CDP-1,2-dihexadecanoylglycerol + Glycerol 3-phosphate -> CMP + H+ + Phosphatidylglycerophosphate (dihexadecanoyl, n-C16:0)  (cytosol)
   Genes: ALW85_RS11100

19. Phosphatidylglycerol phosphate phosphatase (n-C16:0), EC 3.1.3.27
   H2O + Phosphatidylglycerophosphate (dihexadecanoyl, n-C16:0) -> Phosphatidylglycerol (dihexadecanoyl, n-C16:0) + Phosphate  (cytosol)
   Genes: ALW85_RS13350

20. Phosphatidylserine syntase (n-C16:0), EC 2.7.8.8
   CDP-1,2-dihexadecanoylglycerol + L-Serine -> CMP + H+ + Phosphatidylserine (dihexadecanoyl, n-C16:0)  (cytosol)
   Genes: ALW85_RS06880

21. Phosphatidylserine decarboxylase (n-C16:0), EC 4.1.1.65
   H+ + Phosphatidylserine (dihexadecanoyl, n-C16:0) -> CO2 + Phosphatidylethanolamine (dihexadecanoyl, n-C16:0)  (cytosol)
   Genes: ALW85_RS06885

22. Glycerol-3-phosphate acyltransferase (C16:1), EC 2.3.1.15
   Glycerol 3-phosphate + Cis-hexadec-9-enoyl-[acyl-carrier protein] (n-C16:1) -> 1-hexadec-9-enoyl-sn-glycerol 3-phosphate + Acyl carrier protein  (cytosol)
   Genes: ALW85_RS08585

23. 1-hexadec-7-enoyl-sn-glycerol 3-phosphate O-acyltransferase (n-C16:1), EC 2.3.1.51
   1-hexadec-9-enoyl-sn-glycerol 3-phosphate + Cis-hexadec-9-enoyl-[acyl-carrier protein] (n-C16:1) -> Acyl carrier protein + 1,2-dihexadec-9-enoyl-sn-glycerol 3-phosphate  (cytosol)
   Genes: (ALW85_RS03215) or (ALW85_RS06145)

24. CDP-diacylglycerol synthetase (n-C16:1), EC 2.7.7.41
   CTP + H+ + 1,2-dihexadec-9-enoyl-sn-glycerol 3-phosphate -> CDP-1,2-dihexadec-9-enoylglycerol + Diphosphate  (cytosol)
   Genes: ALW85_RS08915

25. Phosphatidylglycerol synthase (n-C16:1), EC 2.7.8.5
   CDP-1,2-dihexadec-9-enoylglycerol + Glycerol 3-phosphate -> CMP + H+ + Phosphatidylglycerophosphate (dihexadec-9-enoyl, n-C16:1)  (cytosol)
   Genes: ALW85_RS11100

26. Phosphatidylglycerol phosphate phosphatase (n-C16:1), EC 3.1.3.27
   H2O + Phosphatidylglycerophosphate (dihexadec-9-enoyl, n-C16:1) -> Phosphatidylglycerol (dihexadec-9-enoyl, n-C16:1) + Phosphate  (cytosol)
   Genes: ALW85_RS13350

27. Phosphatidylserine syntase (n-C16:1), EC 2.7.8.8
   CDP-1,2-dihexadec-9-enoylglycerol + L-Serine -> CMP + H+ + Phosphatidylserine (dihexadec-9-enoyl, n-C16:1)  (cytosol)
   Genes: ALW85_RS06880

28. Phosphatidylserine decarboxylase (n-C16:1), EC 4.1.1.65
   H+ + Phosphatidylserine (dihexadec-9-enoyl, n-C16:1) -> CO2 + Phosphatidylethanolamine (dihexadec-9enoyl, n-C16:1)  (cytosol)
   Genes: ALW85_RS06885

29. Glycerol-3-phosphate acyltransferase (C18:0), EC 2.3.1.15
   Glycerol 3-phosphate + Octadecanoyl-ACP (n-C18:0ACP) -> 1-octadecanoyl-sn-glycerol 3-phosphate + Acyl carrier protein  (cytosol)
   Genes: ALW85_RS08585

30. Glycerol-3-phosphate acyltransferase (C18:1), EC 2.3.1.15
   Glycerol 3-phosphate + Cis-octadec-11-enoyl-[acyl-carrier protein] (n-C18:1) -> 1-octadec-11-enoyl-sn-glycerol 3-phosphate + Acyl carrier protein  (cytosol)
   Genes: ALW85_RS08585

31. 1-octadec-7-enoyl-sn-glycerol 3-phosphate O-acyltransferase (n-C18:1), EC 2.3.1.51
   1-octadec-11-enoyl-sn-glycerol 3-phosphate + Cis-octadec-11-enoyl-[acyl-carrier protein] (n-C18:1) -> Acyl carrier protein + 1,2-dioctadec-11-enoyl-sn-glycerol 3-phosphate  (cytosol)
   Genes: (ALW85_RS03215) or (ALW85_RS06145)

32. CDP-diacylglycerol synthetase (n-C18:1), EC 2.7.7.41
   CTP + H+ + 1,2-dioctadec-11-enoyl-sn-glycerol 3-phosphate -> CDP-1,2-dioctadec-11-enoylglycerol + Diphosphate  (cytosol)
   Genes: ALW85_RS08915

33. Phosphatidylglycerol synthase (n-C18:1), EC 2.7.8.5
   CDP-1,2-dioctadec-11-enoylglycerol + Glycerol 3-phosphate -> CMP + H+ + Phosphatidylglycerophosphate (dioctadec-11-enoyl, n-C18:1)  (cytosol)
   Genes: ALW85_RS11100

34. Phosphatidylglycerol phosphate phosphatase (n-C18:1), EC 3.1.3.27
   H2O + Phosphatidylglycerophosphate (dioctadec-11-enoyl, n-C18:1) -> Phosphatidylglycerol (dioctadec-11-enoyl, n-C18:1) + Phosphate  (cytosol)
   Genes: ALW85_RS13350

35. Phosphatidylserine syntase (n-C18:1), EC 2.7.8.8
   CDP-1,2-dioctadec-11-enoylglycerol + L-Serine -> CMP + H+ + Phosphatidylserine (dioctadec-11-enoyl, n-C18:1)  (cytosol)
   Genes: ALW85_RS06880

36. Phosphatidylserine decarboxylase (n-C18:1), EC 4.1.1.65
   H+ + Phosphatidylserine (dioctadec-11-enoyl, n-C18:1) -> CO2 + Phosphatidylethanolamine (dioctadec-11-enoyl, n-C18:1)  (cytosol)
   Genes: ALW85_RS06885

37. Glycerol-3-phosphate dehydrogenase (NADP), EC 1.1.1.94
   Glycerol 3-phosphate + NADP+ <-> Dihydroxyacetone phosphate + H+ + NADPH  (cytosol)
   Genes: ALW85_RS08910

38. 2-acyl-glycerophospho-ethanolamine acyltransferase (n-C12:0)
   ATP + 2-Acyl-sn-glycero-3-phosphoethanolamine (n-C12:0) + Dodecanoate (n-C12:0) -> AMP + Diphosphate + Phosphatidylethanolamine (didodecanoyl, n-C12:0)  (cytosol)
   Genes: ALW85_RS12630
   Note: Reaction included by getModelFromHomology

39. 2-acyl-glycerophospho-ethanolamine acyltransferase (n-C14:0)
   ATP + Tetradecanoate (n-C14:0) + 2-Acyl-sn-glycero-3-phosphoethanolamine (n-C14:0) -> AMP + Phosphatidylethanolamine (ditetradecanoyl, n-C14:0) + Diphosphate  (cytosol)
   Genes: ALW85_RS12630
   Note: Reaction included by getModelFromHomology

40. 2-acyl-glycerophospho-ethanolamine acyltransferase (n-C14:1)
   ATP + 2-Acyl-sn-glycero-3-phosphoethanolamine (n-C14:1) + Tetradecenoate (n-C14:1) -> AMP + Diphosphate + Phosphatidylethanolamine (ditetradec-7-enoyl, n-C14:1)  (cytosol)
   Genes: ALW85_RS12630
   Note: Reaction included by getModelFromHomology

41. 2-acyl-glycerophospho-ethanolamine acyltransferase (n-C16:0), EC 2.3.1.40
   ATP + Hexadecanoate (n-C16:0) + 2-Acyl-sn-glycero-3-phosphoethanolamine (n-C16:0) -> AMP + Phosphatidylethanolamine (dihexadecanoyl, n-C16:0) + Diphosphate  (cytosol)
   Genes: ALW85_RS12630
   Note: Reaction included by getModelFromHomology

42. 2-acyl-glycerophospho-ethanolamine acyltransferase (n-C16:1)
   ATP + 2-Acyl-sn-glycero-3-phosphoethanolamine (n-C16:1) + Hexadecenoate (n-C16:1) -> AMP + Phosphatidylethanolamine (dihexadec-9enoyl, n-C16:1) + Diphosphate  (cytosol)
   Genes: ALW85_RS12630
   Note: Reaction included by getModelFromHomology

43. 2-acyl-glycerophospho-ethanolamine acyltransferase (n-C18:0), EC 2.3.1.40
   ATP + Octadecanoate (n-C18:0) + 2-Acyl-sn-glycero-3-phosphoethanolamine (n-C18:0) -> AMP + Diphosphate + Phosphatidylethanolamine (dioctadecanoyl, n-C18:0)  (cytosol)
   Genes: ALW85_RS12630
   Note: Reaction included by getModelFromHomology

44. 2-acyl-glycerophospho-ethanolamine acyltransferase (n-C18:1)
   ATP + 2-Acyl-sn-glycero-3-phosphoethanolamine (n-C18:1) + Octadecenoate (n-C18:1) -> AMP + Phosphatidylethanolamine (dioctadec-11-enoyl, n-C18:1) + Diphosphate  (cytosol)
   Genes: ALW85_RS12630
   Note: Reaction included by getModelFromHomology

45. 2-acyl-glycerophospho-glycerol acyltransferase (n-C12:0)
   ATP + Dodecanoate (n-C12:0) + 2-Acyl-sn-glycero-3-phosphoglycerol (n-C12:0) -> AMP + Phosphatidylglycerol (didodecanoyl, n-C12:0) + Diphosphate  (cytosol)
   Genes: ALW85_RS12630
   Note: Reaction included by getModelFromHomology

46. 2-acyl-glycerophospho-glycerol acyltransferase (n-C14:0)
   ATP + Tetradecanoate (n-C14:0) + 2-Acyl-sn-glycero-3-phosphoglycerol (n-C14:0) -> AMP + Phosphatidylglycerol (ditetradecanoyl, n-C14:0) + Diphosphate  (cytosol)
   Genes: ALW85_RS12630
   Note: Reaction included by getModelFromHomology

47. 2-acyl-glycerophospho-glycerol acyltransferase (n-C14:1)
   ATP + Tetradecenoate (n-C14:1) + 2-Acyl-sn-glycero-3-phosphoglycerol (n-C14:1) -> AMP + Diphosphate + Phosphatidylglycerol (ditetradec-7-enoyl, n-C14:1)  (cytosol)
   Genes: ALW85_RS12630
   Note: Reaction included by getModelFromHomology

48. 2-acyl-glycerophospho-glycerol acyltransferase (n-C16:0)
   ATP + Hexadecanoate (n-C16:0) + 2-Acyl-sn-glycero-3-phosphoglycerol (n-C16:0) -> AMP + Phosphatidylglycerol (dihexadecanoyl, n-C16:0) + Diphosphate  (cytosol)
   Genes: ALW85_RS12630
   Note: Reaction included by getModelFromHomology

49. 2-acyl-glycerophospho-glycerol acyltransferase (n-C16:1)
   ATP + Hexadecenoate (n-C16:1) + 2-Acyl-sn-glycero-3-phosphoglycerol (n-C16:1) -> AMP + Phosphatidylglycerol (dihexadec-9-enoyl, n-C16:1) + Diphosphate  (cytosol)
   Genes: ALW85_RS12630
   Note: Reaction included by getModelFromHomology

50. 2-acyl-glycerophospho-glycerol acyltransferase (n-C18:0)
   ATP + Octadecanoate (n-C18:0) + 2-Acyl-sn-glycero-3-phosphoglycerol (n-C18:0) -> AMP + Phosphatidylglycerol (dioctadecanoyl, n-C18:0) + Diphosphate  (cytosol)
   Genes: ALW85_RS12630
   Note: Reaction included by getModelFromHomology

51. 2-acyl-glycerophospho-glycerol acyltransferase (n-C18:1)
   ATP + Octadecenoate (n-C18:1) + 2-Acyl-sn-glycero-3-phosphoglycerol (n-C18:1) -> AMP + Phosphatidylglycerol (dioctadec-11-enoyl, n-C18:1) + Diphosphate  (cytosol)
   Genes: ALW85_RS12630
   Note: Reaction included by getModelFromHomology

52. Acyl-(acyl carrier protein):phosphate acyltransferase (C12:0)
   Dodecanoyl-ACP (n-C12:0ACP) + H+ + Phosphate -> Acyl carrier protein + Dodecanoly-phosphate (n-C12:0)  (cytosol)
   Genes: ALW85_RS08585
   Note: Reaction included by getModelFromHomology

53. Acyl-(acyl carrier protein):phosphate acyltransferase (C14:0)
   H+ + Myristoyl-ACP (n-C14:0ACP) + Phosphate -> Acyl carrier protein + Tetradecanoyl-phosphate (n-C14:0)  (cytosol)
   Genes: ALW85_RS08585
   Note: Reaction included by getModelFromHomology

54. Acyl-(acyl carrier protein):phosphate acyltransferase (C14:1)
   H+ + Phosphate + Cis-tetradec-7-enoyl-[acyl-carrier protein] (n-C14:1) -> Acyl carrier protein + Tetradecanoyl-phosphate (n-C14:1)  (cytosol)
   Genes: ALW85_RS08585
   Note: Reaction included by getModelFromHomology

55. Acyl-(acyl carrier protein):phosphate acyltransferase (C16:0)
   H+ + Palmitoyl-ACP (n-C16:0ACP) + Phosphate -> Acyl carrier protein + Hexadecanoyl-phosphate (n-C16:0)  (cytosol)
   Genes: ALW85_RS08585
   Note: Reaction included by getModelFromHomology

56. Acyl-(acyl carrier protein):phosphate acyltransferase (C16:1)
   H+ + Cis-hexadec-9-enoyl-[acyl-carrier protein] (n-C16:1) + Phosphate -> Acyl carrier protein + Hexadecanoyl-phosphate (n-C16:1)  (cytosol)
   Genes: ALW85_RS08585
   Note: Reaction included by getModelFromHomology

57. Acyl-(acyl carrier protein):phosphate acyltransferase (C18:0)
   H+ + Octadecanoyl-ACP (n-C18:0ACP) + Phosphate -> Acyl carrier protein + Octadecanoyl-phosphate (n-C18:0)  (cytosol)
   Genes: ALW85_RS08585
   Note: Reaction included by getModelFromHomology

58. Acyl-(acyl carrier protein):phosphate acyltransferase (C18:1)
   H+ + Cis-octadec-11-enoyl-[acyl-carrier protein] (n-C18:1) + Phosphate -> Acyl carrier protein + Octadecanoyl-phosphate (n-C18:1)  (cytosol)
   Genes: ALW85_RS08585
   Note: Reaction included by getModelFromHomology

59. Phosphatidylglycerol synthase (n-C12:0), EC 2.7.8.5
   Glycerol 3-phosphate + CDP-1,2-didodecanoylglycerol -> CMP + H+ + Phosphatidylglycerophosphate (didodecanoyl, n-C12:0)  (cytosol)
   Genes: ALW85_RS11100
   Note: Reaction included by getModelFromHomology

60. Phosphatidylglycerol synthase (n-C14:1)
   Glycerol 3-phosphate + CDP-1,2-ditetradec-7-enoylglycerol -> CMP + H+ + Phosphatidylglycerophosphate (ditetradec-7-enoyl, n-C14:1)  (cytosol)
   Genes: ALW85_RS11100
   Note: Reaction included by getModelFromHomology

61. Phosphatidylglycerol synthase (n-C18:0), EC 2.7.8.5
   Glycerol 3-phosphate + CDP-1,2-dioctadecanoylglycerol -> CMP + H+ + Phosphatidylglycerophosphate (dioctadecanoyl, n-C18:0)  (cytosol)
   Genes: ALW85_RS11100
   Note: Reaction included by getModelFromHomology

62. Lysophospholipase L1 (2-acylglycerophosphotidate, n-C12:0) (periplasm), EC 3.1.1.5
   H2O + 1-dodecanoyl-sn-glycerol 3-phosphate -> H+ + Glycerol 3-phosphate + Dodecanoate (n-C12:0)  (periplasm)
   Genes: ALW85_RS07610
   Note: Reaction included by getModelFromHomology

63. Lysophospholipase L1 (2-acylglycerophosphotidate, n-C14:0) (periplasm), EC 3.1.1.5
   H2O + 1-tetradecanoyl-sn-glycerol 3-phosphate -> H+ + Glycerol 3-phosphate + Tetradecanoate (n-C14:0)  (periplasm)
   Genes: ALW85_RS07610
   Note: Reaction included by getModelFromHomology

64. Lysophospholipase L1 (2-acylglycerophosphotidate, n-C14:1) (periplasm), EC 3.1.1.5
   H2O + 1-tetradec-7-enoyl-sn-glycerol 3-phosphate -> H+ + Glycerol 3-phosphate + Tetradecenoate (n-C14:1)  (periplasm)
   Genes: ALW85_RS07610
   Note: Reaction included by getModelFromHomology

65. Lysophospholipase L1 (2-acylglycerophosphotidate, n-C16:0) (periplasm), EC 3.1.1.5
   H2O + 1-hexadecanoyl-sn-glycerol 3-phosphate -> H+ + Glycerol 3-phosphate + Hexadecanoate (n-C16:0)  (periplasm)
   Genes: ALW85_RS07610
   Note: Reaction included by getModelFromHomology

66. Lysophospholipase L1 (2-acylglycerophosphotidate, n-C16:1) (periplasm)
   H2O + 1-hexadec-9-enoyl-sn-glycerol 3-phosphate -> H+ + Glycerol 3-phosphate + Hexadecenoate (n-C16:1)  (periplasm)
   Genes: ALW85_RS07610
   Note: Reaction included by getModelFromHomology

67. Lysophospholipase L1 (2-acylglycerophosphotidate, n-C18:0) (periplasm), EC 3.1.1.5
   H2O + 1-octadecanoyl-sn-glycerol 3-phosphate -> H+ + Glycerol 3-phosphate + Octadecanoate (n-C18:0)  (periplasm)
   Genes: ALW85_RS07610
   Note: Reaction included by getModelFromHomology

68. Lysophospholipase L1 (2-acylglycerophosphotidate, n-C18:1) (periplasm)
   H2O + 1-octadec-11-enoyl-sn-glycerol 3-phosphate -> H+ + Glycerol 3-phosphate + Octadecenoate (n-C18:1)  (periplasm)
   Genes: ALW85_RS07610
   Note: Reaction included by getModelFromHomology

69. Lysophospholipase L1 (2-acylglycerophosphoethanolamine, n-C12:0) (periplasm)
   H2O + 1-Acyl-sn-glycero-3-phosphoethanolamine (n-C12:0) -> H+ + Sn-Glycero-3-phosphoethanolamine + Dodecanoate (n-C12:0)  (periplasm)
   Genes: ALW85_RS07610
   Note: Reaction included by getModelFromHomology

70. Lysophospholipase L1 (2-acylglycerophosphoethanolamine, n-C14:0) (periplasm)
   H2O + 1-Acyl-sn-glycero-3-phosphoethanolamine (n-C14:0) -> H+ + Sn-Glycero-3-phosphoethanolamine + Tetradecanoate (n-C14:0)  (periplasm)
   Genes: ALW85_RS07610
   Note: Reaction included by getModelFromHomology

71. Lysophospholipase L1 (2-acylglycerophosphoethanolamine, n-C14:1) (periplasm)
   H2O + 1-Acyl-sn-glycero-3-phosphoethanolamine (n-C14:1) -> H+ + Sn-Glycero-3-phosphoethanolamine + Tetradecenoate (n-C14:1)  (periplasm)
   Genes: ALW85_RS07610
   Note: Reaction included by getModelFromHomology

72. Lysophospholipase L1 (2-acylglycerophosphoethanolamine, n-C16:0) (periplasm)
   H2O + 1-Acyl-sn-glycero-3-phosphoethanolamine (n-C16:0) -> H+ + Sn-Glycero-3-phosphoethanolamine + Hexadecanoate (n-C16:0)  (periplasm)
   Genes: ALW85_RS07610
   Note: Reaction included by getModelFromHomology

73. Lysophospholipase L1 (2-acylglycerophosphoethanolamine, n-C16:1) (periplasm)
   H2O + 1-Acyl-sn-glycero-3-phosphoethanolamine (n-C16:1) -> H+ + Sn-Glycero-3-phosphoethanolamine + Hexadecenoate (n-C16:1)  (periplasm)
   Genes: ALW85_RS07610
   Note: Reaction included by getModelFromHomology

74. Lysophospholipase L1 (2-acylglycerophosphoethanolamine, n-C18:0) (periplasm)
   H2O + 1-Acyl-sn-glycero-3-phosphoethanolamine (n-C18:0) -> H+ + Sn-Glycero-3-phosphoethanolamine + Octadecanoate (n-C18:0)  (periplasm)
   Genes: ALW85_RS07610
   Note: Reaction included by getModelFromHomology

75. Lysophospholipase L1 (2-acylglycerophosphoethanolamine, n-C18:1) (periplasm)
   H2O + 1-Acyl-sn-glycero-3-phosphoethanolamine (n-C18:1) -> H+ + Sn-Glycero-3-phosphoethanolamine + Octadecenoate (n-C18:1)  (periplasm)
   Genes: ALW85_RS07610
   Note: Reaction included by getModelFromHomology

76. Lysophospholipase L1 (2-acylglycerophosphoglycerol, n-C12:0) (periplasm)
   H2O + 1-Acyl-sn-glycero-3-phosphoglycerol (n-C12:0) -> H+ + Glycerophosphoglycerol + Dodecanoate (n-C12:0)  (periplasm)
   Genes: ALW85_RS07610
   Note: Reaction included by getModelFromHomology

77. Lysophospholipase L1 (2-acylglycerophosphoglycerol, n-C14:0) (periplasm)
   H2O + 1-Acyl-sn-glycero-3-phosphoglycerol (n-C14:0) -> H+ + Glycerophosphoglycerol + Tetradecanoate (n-C14:0)  (periplasm)
   Genes: ALW85_RS07610
   Note: Reaction included by getModelFromHomology

78. Lysophospholipase L1 (2-acylglycerophosphoglycerol, n-C14:1) (periplasm)
   H2O + 1-Acyl-sn-glycero-3-phosphoglycerol (n-C14:1) -> H+ + Glycerophosphoglycerol + Tetradecenoate (n-C14:1)  (periplasm)
   Genes: ALW85_RS07610
   Note: Reaction included by getModelFromHomology

79. Lysophospholipase L1 (2-acylglycerophosphoglycerol, n-C16:0) (periplasm)
   H2O + 1-Acyl-sn-glycero-3-phosphoglycerol (n-C16:0) -> H+ + Glycerophosphoglycerol + Hexadecanoate (n-C16:0)  (periplasm)
   Genes: ALW85_RS07610
   Note: Reaction included by getModelFromHomology

80. Lysophospholipase L1 (2-acylglycerophosphoglycerol, n-C16:1) (periplasm)
   H2O + 1-Acyl-sn-glycero-3-phosphoglycerol (n-C16:1) -> H+ + Glycerophosphoglycerol + Hexadecenoate (n-C16:1)  (periplasm)
   Genes: ALW85_RS07610
   Note: Reaction included by getModelFromHomology

81. Lysophospholipase L1 (2-acylglycerophosphoglycerol, n-C18:0) (periplasm)
   H2O + 1-Acyl-sn-glycero-3-phosphoglycerol (n-C18:0) -> H+ + Glycerophosphoglycerol + Octadecanoate (n-C18:0)  (periplasm)
   Genes: ALW85_RS07610
   Note: Reaction included by getModelFromHomology

82. Lysophospholipase L1 (2-acylglycerophosphoglycerol, n-C18:1) (periplasm)
   H2O + 1-Acyl-sn-glycero-3-phosphoglycerol (n-C18:1) -> H+ + Glycerophosphoglycerol + Octadecenoate (n-C18:1)  (periplasm)
   Genes: ALW85_RS07610
   Note: Reaction included by getModelFromHomology

Genes: ALW85_RS03215, ALW85_RS06145, ALW85_RS00390, ALW85_RS08915, ALW85_RS08585, ALW85_RS08910, ALW85_RS13350, ALW85_RS11100, ALW85_RS06885, ALW85_RS06880, ALW85_RS12630, ALW85_RS07610